Beta-alanine metabolism in Staphylococcus aureus M0648
Subsystem of AGORA2 Staphylococcus aureus M0648, a genome-scale metabolic model of Staphylococcus aureus M0648, version 2.01. It holds 4 reactions and 3 genes.

- 4-Aminobutanal + H2O + NAD+ => 4-Aminobutanoate + 2 H+ + NADH in the cytosol. Aminobutyraldehyde Dehydrogenase (EC 1.2.1.-, 1.2.1.19, 1.2.1.3), encoded by B457_RS17240 or B457_RS04420. Rhea 19108; KEGG R02549; MetaNetX MNXR95191.
- 4-Aminobutanal + H2O + NADP+ <=> 4-Aminobutanoate + 2 H+ + NADPH in the cytosol. 4-Aminobutyraldehyde:nad[c]+ oxidoreductase (EC 1.2.1.3), encoded by B457_RS17240 or B457_RS04420. MetaNetX MNXR14923.
- L-aspartate + H+ => beta-alanine + CO2 in the cytosol. Aspartate 1-Decarboxylase (EC 4.1.1.11, 4.1.1.15), encoded by 1213721.3.526.peg. Rhea 19500; KEGG R00489; MetaNetX MNXR96077.
- beta-Aminopropion aldehyde + H2O + NAD+ => beta-alanine + 2 H+ + NADH in the cytosol. Beta-Aminopropion Aldehyde:NAD+ Oxidoreductase, encoded by B457_RS04420 or B457_RS17240. MetaNetX MNXR95891.

Genes: B457_RS17240, B457_RS04420, 1213721.3.526.peg